# Degradation of aromatic compounds - Mycobacterium canettii CIPT 140070017
KEGG pathway mcz01220
Organism: Mycobacterium canettii CIPT 140070017 (Prokaryotes > Bacteria > Actinomycetota > Mycobacterium)
Derived from the reference map by orthology, which does not show that the pathway is active here.
Class: Pathway map

[Reactions]
- 2-Hydroxy-2,4-pentadienoate => 4-Hydroxy-2-oxopentanoate. 2-Hydroxy-2,4-pentadienoate + H2O <=> 4-Hydroxy-2-oxopentanoate (R02601, EC 4.2.1.80). Catalysed by 2-keto-4-pentenoate hydratase: mhpD (BN45_100031).
- 4-Hydroxy-2-oxopentanoate => Pyruvate + Acetaldehyde. Acetaldehyde + Pyruvate <=> 4-Hydroxy-2-oxopentanoate (R00750, EC 4.1.3.39). Catalysed by 4-hydroxy 2-oxovalerate aldolase: hsaF (BN45_100029), BN45_70127.
- Acetaldehyde => Acetyl-CoA. Acetaldehyde + CoA + NAD+ <=> Acetyl-CoA + NADH + H+ (R00228, EC 1.2.1.10). Catalysed by acetaldehyde dehydrogenase: hsaG (BN45_100030).
- trans-Cinnamate => cis-3-(3-Carboxyethenyl)-3,5-cyclohexadiene-1,2-diol. trans-Cinnamate + Oxygen + NADH + H+ <=> cis-3-(3-Carboxyethenyl)-3,5-cyclohexadiene-1,2-diol + NAD+ (R06783, EC 1.14.12.19). Catalysed by 3-phenylpropionate/trans-cinnamate dioxygenase ferredoxin reductase component: BN45_50134.
- 2-Carboxy-2,5-dihydro-5-oxofuran-2-acetate => 2-Oxo-2,3-dihydrofuran-5-acetate. 2-Carboxy-2,5-dihydro-5-oxofuran-2-acetate <=> 2-Oxo-2,3-dihydrofuran-5-acetate + CO2 (R03470, EC 4.1.1.44). Catalysed by 4-carboxymuconolactone decarboxylase: BN45_20040.
- 3,4-Dihydroxy-9,10-secoandrosta-1,3,5(10)-triene-9,17-dione => 3-Hydroxy-5,9,17-trioxo-4,5:9,10-disecoandrosta-1(10),2-dien-4-oate. 3,4-Dihydroxy-9,10-secoandrosta-1,3,5(10)-triene-9,17-dione + Oxygen <=> 3-Hydroxy-5,9,17-trioxo-4,5:9,10-disecoandrosta-1(10),2-dien-4-oate (R04597, EC 1.13.11.25). Catalysed by 3,4-dihydroxy-9,10-secoandrosta-1,3,5(10)-triene-9,17-dione 4,5-dioxygenase: hsaC (BN45_100082).
- 3-Hydroxy-5,9,17-trioxo-4,5:9,10-disecoandrosta-1(10),2-dien-4-oate => 3-[(3aS,4S,7aS)-7a-Methyl-1,5-dioxo-octahydro-1H-inden-4-yl]propanoate. 3-Hydroxy-5,9,17-trioxo-4,5:9,10-disecoandrosta-1(10),2-dien-4-oate + H2O <=> 3-[(3aS,4S,7aS)-7a-Methyl-1,5-dioxo-octahydro-1H-inden-4-yl]propanoate + (2Z,4Z)-2-Hydroxyhexa-2,4-dienoate (R09883, EC 3.7.1.17). Catalysed by 4,5:9,10-diseco-3-hydroxy-5,9,17-trioxoandrosta-1(10),2-diene-4-oate hydrolase: bphD (BN45_100083).
- Phenylpropanoate => cis-3-(Carboxy-ethyl)-3,5-cyclo-hexadiene-1,2-diol. Phenylpropanoate + Oxygen + NADH + H+ <=> cis-3-(Carboxy-ethyl)-3,5-cyclo-hexadiene-1,2-diol + NAD+ (R06782, EC 1.14.12.19). Catalysed by 3-phenylpropionate/trans-cinnamate dioxygenase ferredoxin reductase component: BN45_50134.
- 1-Hydroxymethylnaphthalene => 1-Naphthaldehyde. 1-Hydroxymethylnaphthalene + NAD+ <=> 1-Naphthaldehyde + NADH + H+ (R06917, EC 1.1.1.1). Catalysed by S-(hydroxymethyl)glutathione dehydrogenase / alcohol dehydrogenase: adhB (BN45_20030); alcohol dehydrogenase, propanol-preferring: adhA (BN45_50127).
- (2-Naphthyl)methanol => 2-Naphthaldehyde. (2-Naphthyl)methanol + NAD+ <=> 2-Naphthaldehyde + NADH + H+ (R06927, EC 1.1.1.1). Catalysed by S-(hydroxymethyl)glutathione dehydrogenase / alcohol dehydrogenase: adhB; alcohol dehydrogenase, propanol-preferring: adhA.
